One subsystem of EMBL GEMs Fructobacillus pseudoficulneus DSM 15468, a genome-scale metabolic model of Fructobacillus pseudoficulneus DSM 15468: 4 reactions and 3 genes.
The model file names no subsystems; reactions are grouped by the subsystem or pathway that their identifiers have in BiGG, VMH, KEGG or MetaCyc, so a group may be only a fragment of its pathway.

1. DCMP deaminase, EC 3.5.4.12
   DCMP + H+ + H2O <=> DUMP + Ammonium  (cytosol)
   Genes: WP_059376396.1

2. ITP:cytidine 5'-phosphotransferase, EC 2.7.1.48
   Cytidine + ITP => CMP + H+ + IDP  (cytosol)
   Genes: WP_059376216.1

3. Nucleoside-triphosphatase (UTP), EC 3.6.1.5
   H2O + UTP => H+ + Phosphate + UDP  (cytosol)
   Genes: WP_059379113.1

4. Uridine kinase (ITP:Uridine), EC 2.7.1.48
   ITP + Uridine => H+ + IDP + UMP  (cytosol)
   Genes: WP_059376216.1

Subsystem: Pyrimidine metabolism